1357994.3 (emmamglass/Bacterial_Pathogens_GENRE_Database): Ubiquinone and other terpenoid-quinone biosynthesis
Organism: Campylobacter jejuni subsp. jejuni 00-2425
19 reactions and 17 genes.
The model file names no subsystems; reactions are grouped by the subsystem or pathway that their identifiers have in BiGG, VMH, KEGG or MetaCyc, so a group may be only a fragment of its pathway.
The model names genes by KEGG entries, such as cje:Cj0317. These are probably homologs, not this organism's own genes.

1. Tyrosine Transaminase, EC 2.6.1.1, 2.6.1.5, 2.6.1.57
   2-Oxoglutarate + L-Tyrosine <-> L-Glutamate + p-hydroxyphenylpyruvate  (cytosol)
   Genes: cje:Cj0317 or cje:Cj1437c or cje:Cj0762c

2. R05614, EC 2.1.1.64
   2-Octaprenyl-3-methyl-5-hydroxy-6-methoxy-1,4-benzoquinone + S-Adenosyl-L-methionine <-> Ubiquinone-8 + S-Adenosyl-homocysteine + 3 H+  (cytosol)
   Genes: cij:WG74_04900 or csf:CSUB8523_0044 or hdu:HD_1750

3. S-Adenosyl-L-Methionine:3-(All-Trans-Octaprenyl)Benzene-1,2-Diol 2-O-Methyltransferase, EC 2.1.1.222
   2-Octaprenyl-6-hydroxyphenol + S-Adenosyl-L-methionine <-> 2-Octaprenyl-6-methoxyphenol + S-Adenosyl-homocysteine + H+  (cytosol)
   Genes: cij:WG74_04900 or csf:CSUB8523_0044 or hdu:HD_1750

4. S-Adenosyl-L-Methionine:3-Polyprenylcatechol 1-O-Methyltransferase;, EC 2.1.1.-, 2.1.1.222
   3-Polyprenylcatechol + S-Adenosyl-L-methionine <-> 2-Polyprenyl-6-methoxyphenol + S-Adenosyl-homocysteine + H+  (cytosol)
   Genes: cij:WG74_04900 or csf:CSUB8523_0044 or hdu:HD_1750

5. R08781, EC 2.1.1.114, 2.1.1.64
   2-Polyprenyl-3-methyl-5-hydroxy-6-methoxy-1,4-benzoquinone + S-Adenosyl-L-methionine <-> S-Adenosyl-homocysteine + Q  (cytosol)
   Genes: cij:WG74_04900 or csf:CSUB8523_0044 or hdu:HD_1750

6. R08774, EC 2.1.1.201
   2-Polyprenyl-6-methoxy-1,4-benzoquinone + S-Adenosyl-L-methionine <-> 2-Polyprenyl-3-methyl-6-methoxy-1,4-benzoquinone + S-Adenosyl-homocysteine + H+  (cytosol)
   Genes: cje:Cj0324 or wol:WD_0393 or lbj:LBJ_0448

7. S-Adenosyl-L-Methione:Demethylmenaquinone Methyltransferase, EC 2.1.1.163
   2dmmq7 + S-Adenosyl-L-methionine <-> mql7 + S-Adenosyl-homocysteine + H+  (cytosol)
   Genes: cje:Cj0324 or wol:WD_0393 or lbj:LBJ_0448

8. S-adenosyl-L-methione:demethylmenaquinol methyltransferase, EC 2.1.1.163
   Demethylmenaquinol + S-Adenosyl-L-methionine <-> Menaquinol + S-Adenosyl-homocysteine + H+  (cytosol)
   Genes: cje:Cj0324 or wol:WD_0393 or lbj:LBJ_0448

9. Nadh:Menaquinone Oxidoreductase, EC 1.6.5.2
   NADH + H+ + mql7 <-> NAD + Menaquinol  (cytosol)
   Genes: meth:MBMB1_1731

10. rxn03397_c, EC 2.1.1.201
   2-Octaprenyl-6-methoxy-1,4-benzoquinone + S-Adenosyl-L-methionine -> 2-Octaprenyl-3-methyl-6-methoxy-1,4-benzoquinone + S-Adenosyl-homocysteine + H+  (cytosol)
   Genes: cje:Cj0324 or wol:WD_0393 or lbj:LBJ_0448

11. rxn04674, EC 2.1.1.163
   Demethylphylloquinone + S-Adenosyl-L-methionine -> Vitamin K1 + S-Adenosyl-homocysteine + H+  (cytosol)
   Genes: cje:Cj0324 or wol:WD_0393 or lbj:LBJ_0448

12. Nadh:Phylloquinone Oxidoreductase, EC 1.6.5.2
   Vitamin K1 + AH2 <-> Phytonadiol + A  (cytosol)
   Genes: meth:MBMB1_1731

13. 4-hydroxy-3-polyprenylbenzoate carboxy-lyase, EC 4.1.1.-
   2-Polyprenylphenol + CO2 <-> H+ + 4-Hydroxy-3-polyprenylbenzoate  (cytosol)
   Genes: cje:Cj0768c or cjej:N564_00532

14. Polyisopentenylpyrolinate:4-hydroxybenzoate nonaprenyltransferase, EC 2.5.1.-, 2.5.1.39
   Polyprenyl diphosphate + 4-Hydroxybenzoate <-> 4-Hydroxy-3-polyprenylbenzoate + PPi + H+  (cytosol)
   Genes: cje:Cj0164c

15. RXN-2562, EC 2.1.1.95
   delta-Tocopherol + S-Adenosyl-L-methionine -> beta-Tocopherol + S-Adenosyl-homocysteine + H+  (cytosol)
   Genes: non:NOS3756_12040

16. S-adenosyl-L-methionine:gamma-tocopherol 5-O-methyltransferase, EC 2.1.1.95
   gamma-Tocopherol + S-Adenosyl-L-methionine -> Vitamin E + S-Adenosyl-homocysteine + H+  (cytosol)
   Genes: non:NOS3756_12040

17. R08588, EC 1.21.-.-
   Dehypoxanthine futalosine -> Cyclic de-hypoxanthine futalosine + 2 H+  (cytosol)
   Genes: tmai:FVE67_02820 or cjej:N564_00444

18. 4-Hydroxybenzoyl-CoA hydrolase, EC 3.1.2.23
   4-Hydroxybenzoyl-CoA + H2O -> CoA + H+ + 4-Hydroxybenzoate  (cytosol)
   Genes: ebh:BSEPE_1076

19. All-Trans-Octaprenyl-Diphosphate:4-Hydroxybenzoate 3-Octaprenyltransferase, EC 2.5.1.-, 2.5.1.39
   4-Hydroxybenzoate + Farnesylfarnesylgeraniol -> 3-Octaprenyl-4-hydroxybenzoate + PPi + H+  (cytosol)
   Genes: cje:Cj0164c